One subsystem of AGORA2 Escherichia coli P02997067 6, a genome-scale metabolic model of Escherichia coli P02997067 6, version 2.01: 14 reactions and 13 genes.

- D-ribulose 5-phosphate(2-) -> 3,4-dihydroxy-2-butanone 4-phosphate + Formate + H+ in the cytosol. 3,4-Dihydroxy-2-butanone-4-phosphate synthase (EC 4.1.99.12), encoded by 1116131.3.4024_6.peg.
- 4-(1-D-Ribitylamino)-5-aminouracil + 3,4-dihydroxy-2-butanone 4-phosphate -> 6,7-Dimethyl-8-(1-D-ribityl)lumazine + 2 H2O + phosphate in the cytosol. riboflavin synthase (EC 2.5.1.9), encoded by 1116131.3.845_8.peg.
- 2 6,7-Dimethyl-8-(1-D-ribityl)lumazine -> 4-(1-D-Ribitylamino)-5-aminouracil + Riboflavin in the cytosol. riboflavin synthase (EC 2.5.1.9), encoded by 1116131.3.2418_10.peg.
- ATP + Riboflavin -> ADP + FMN + H+ in the cytosol. Riboflavin Kinase (EC 2.7.1.26), encoded by 1116131.3.448_19_17.peg.
- ATP + FMN + H+ -> FAD + Diphosphate in the cytosol. FMN Adenylyltransferase (EC 2.7.7.2), encoded by 1116131.3.448_19_17.peg.
- FMN + H+ + NADH -> Reduced FMN + NAD+ in the cytosol. FMN reductase (EC 1.5.1.29), encoded by ECP029970676_RS07200.
- 2,5-Diamino-6-(ribosylamino)-4-(3H)-pyrimidinone 5-phosphate + H2O + H+ -> 5-Amino-6-(5-phosphoribosylamino)uracil + Ammonium in the cytosol. diaminohydroxyphosphoribosylaminopryrimidine deaminase (25drapp) (EC 3.5.4.26), encoded by 1116131.3.844_2_5.peg.
- 5-Amino-6-(5-phosphoribosylamino)uracil + H+ + NADPH -> 5-Amino-6-(5-phosphoribitylamino)uracil + NADP+ in the cytosol. 5-amino-6-(5-phosphoribosylamino)uracil reductase (EC 1.1.1.193), encoded by 1116131.3.844_2_5.peg.
- 5-Amino-6-(5-phosphoribitylamino)uracil + H2O -> 4-(1-D-Ribitylamino)-5-aminouracil + phosphate in the cytosol. pyrimidine phosphatase (EC 3.1.3.-), no gene assigned.
- 4 Fe2+ + 4 H+ + O2 -> 4 Fe3+ + 2 H2O in the cytosol. Ferroxidase (EC 1.16.3.1), encoded by ECP029970676_RS06335.
- GTP + 3 H2O -> 2,5-Diamino-6-hydroxy-4-(5-phosphoribosylamino)-pyrimidine + Formate + 2 H+ + Diphosphate in the cytosol. GTP cyclohydrolase II (EC 3.5.4.25), encoded by 1116131.3.1973.peg.
- 2,5-Diamino-6-hydroxy-4-(5-phosphoribosylamino)-pyrimidine + H2O + H+ -> 5-Amino-6-(5-phosphoribosylamino)uracil + Ammonium in the cytosol. diaminohydroxyphosphoribosylaminopyrimidine deaminase (EC 3.5.4.26), encoded by ECP029970676_RS04480 and ECP029970676_RS04480.
- ATP + GTP -> AMP + Guanosine 3-diphosphate 5-triphosphate + H+ in the cytosol. GTP diphosphokinase (EC 2.7.6.5), encoded by ECP029970676_RS18830 or ECP029970676_RS23480.
- H2O + NMN -> phosphate + N-Ribosylnicotinamide in the cytosol. 5-Nucleotidase (dTMP) (EC 3.1.3.35, 3.1.3.5, 3.1.3.89), encoded by ECP029970676_RS04830 or ECP029970676_RS25945.

Genes: 1116131.3.844_2_5.peg, 1116131.3.4024_6.peg, ECP029970676_RS04480, ECP029970676_RS06335, 1116131.3.448_19_17.peg, ECP029970676_RS07200, 1116131.3.1973.peg, ECP029970676_RS18830, ECP029970676_RS23480, ECP029970676_RS04830, ECP029970676_RS25945, 1116131.3.845_8.peg, 1116131.3.2418_10.peg

Subsystem: Vitamin B2 metabolism